Cardiolipin Biosynthesis CL(i-14:0/i-14:0/i-18:0/i-22:0) (SMP0062523, PW063475)

Organism: Homo sapiens
Category: Disease

Description:
Cardiolipin (CL) is an important component of the inner mitochondrial membrane where it constitutes about 20% of the total lipid composition. It is essential for the optimal function of numerous enzymes that are involved in mitochondrial energy metabolism. (Wikipedia) Cardiolipin biosynthesis occurs mainly in the mitochondria, but there also exists an alternative synthesis route for CDP-diacylglycerol that takes place in the endoplasmic reticulum. This second route may supplement this pathway. All membrane-localized enzymes are coloured dark green in the image. First, dihydroxyacetone phosphate (or glycerone phosphate) from glycolysis is used by the cytosolic enzyme glycerol-3-phosphate dehydrogenase [NAD(+)] to synthesize sn-glycerol 3-phosphate. Second, the mitochondrial outer membrane enzyme glycerol-3-phosphate acyltransferase esterifies an acyl-group to the sn-1 position of sn-glycerol 3-phosphate to form 1-acyl-sn-glycerol 3-phosphate (lysophosphatidic acid or LPA). Third, the enzyme 1-acyl-sn-glycerol-3-phosphate acyltransferase converts LPA into phosphatidic acid (PA or 1,2-diacyl-sn-glycerol 3-phosphate) by esterifying an acyl-group to the sn-2 position of the glycerol backbone. PA is then transferred to the inner mitochondrial membrane to continue cardiolipin synthesis. Fourth, magnesium-dependent phosphatidate cytidylyltransferase catalyzes the conversion of PA into CDP-diacylglycerol. Fifth, CDP-diacylglycerol--glycerol-3-phosphate 3-phosphatidyltransferase synthesizes phosphatidylglycerophosphate (PGP). Sixth, phosphatidylglycerophosphatase and protein-tyrosine phosphatase dephosphorylates PGP to form phosphatidylglycerol (PG). Last, cardiolipin synthase catalyzes the synthesis of cardiolipin by transferring a phosphatidyl group from a second CDP-diacylglycerol to PG. It requires a divalent metal cation cofactor. Newly synthesized cardiolipins undergo remodeling, a process carried out by the enzyme tafazzin. A mutated tafazzin gene disrupts this post-synthetic remodeling and causes Barth syndrome (BTHS), an X-linked human disease (PMID: 16973164). BTHS patients seem to lack acyl specificity and consequently, many potential cardiolipin species can exist (PMID: 16226238).

Proteins:
Phosphatidate cytidylyltransferase 2 (CDS2, O95674); Cardiolipin synthase (CRLS1, Q9UJA2); CDP-diacylglycerol--glycerol-3-phosphate 3-phosphatidyltransferase, mitochondrial (PGS1, Q32NB8); Glycerol-3-phosphate acyltransferase 1, mitochondrial (GPAM, Q9HCL2); Glycerol-3-phosphate dehydrogenase [NAD(+)], cytoplasmic (GPD1, P21695); Phosphatidylglycerophosphatase and protein-tyrosine phosphatase 1 (PTPMT1, Q8WUK0); 1-acyl-sn-glycerol-3-phosphate acyltransferase epsilon (AGPAT5, Q9NUQ2)

Metabolites:
CDP-DG(i-14:0/i-14:0); CDP-DG(i-18:0/i-22:0); CL(i-14:0/i-14:0/i-18:0/i-22:0); Coenzyme A; Cytidine monophosphate; Cytidine triphosphate; Dihydroxyacetone phosphate; Glycerol 3-phosphate; Hydrogen Ion; Isotetradecanoyl-CoA; LPA(i-14:0/0:0); NAD; NADH; PA(i-14:0/i-14:0); PG(i-14:0/i-14:0); PGP(i-14:0/i-14:0); Phosphate; Pyrophosphate; Water

Reactions and transport:
1. NADH + Dihydroxyacetone phosphate + Hydrogen Ion => NAD + Glycerol 3-phosphate; catalyst: Glycerol-3-phosphate dehydrogenase [NAD(+)], cytoplasmic (GPD1)
2. Isotetradecanoyl-CoA + Glycerol 3-phosphate => Coenzyme A + LPA(i-14:0/0:0); catalyst: Glycerol-3-phosphate acyltransferase 1, mitochondrial (GPAM)
3. LPA(i-14:0/0:0) + Isotetradecanoyl-CoA => Coenzyme A + PA(i-14:0/i-14:0); catalyst: 1-acyl-sn-glycerol-3-phosphate acyltransferase epsilon (AGPAT5)
4. PA(i-14:0/i-14:0) + Cytidine triphosphate => CDP-DG(i-14:0/i-14:0) + Pyrophosphate; catalyst: Phosphatidate cytidylyltransferase 2 (CDS2); EC 2.7.7.41
5. CDP-DG(i-14:0/i-14:0) + Glycerol 3-phosphate => Cytidine monophosphate + PGP(i-14:0/i-14:0); catalyst: CDP-diacylglycerol--glycerol-3-phosphate 3-phosphatidyltransferase, mitochondrial (PGS1); EC 2.7.8.5
6. PGP(i-14:0/i-14:0) + Water => PG(i-14:0/i-14:0) + Phosphate; catalyst: Phosphatidylglycerophosphatase and protein-tyrosine phosphatase 1 (PTPMT1)
7. PG(i-14:0/i-14:0) + CDP-DG(i-18:0/i-22:0) => Cytidine monophosphate + CL(i-14:0/i-14:0/i-18:0/i-22:0); catalyst: Cardiolipin synthase (CRLS1)

Linked pathways:
Glycolysis via Dihydroxyacetone phosphate

References:
PMID 16678169, PMID 21173190, PMID 22409430, PMID 18238778, PMID 16460752, PMID 24549054, PMID 7772607, PMID 14702039, PMID 17974005